P3_E10 (Mvgnu/glyclact): Aromatic Compound degradation
Organism: an organism or community that the file does not name
5 reactions.
The model file names no subsystems; reactions are grouped by the subsystem or pathway that their identifiers have in BiGG, VMH, KEGG or MetaCyc, so a group may be only a fragment of its pathway.

1. Benzoylsuccinyl-CoA thiolase
   CoA + 4 H+ + O-Succinylbenzoyl-CoA <=> Benzoyl-CoA + Succinyl-CoA  (cytosol)

2. Succinyl:benzoate CoA transferase
   Benzoate + 4 H+ + Succinyl-CoA <=> Benzoyl-CoA + Succinate  (cytosol)

3. Benzyl alcohol dehydrogenase, EC 1.1.1.1, 1.1.1.21, 1.1.1.90
   Benzyl alcohol + NAD+ <=> Benzaldehyde + H+ + NADH  (cytosol)

4. Benzaldehyde dehydrogenase, EC 1.2.1.28, 1.2.1.29
   Benzaldehyde + H2O + NAD+ <=> Benzoate + 2 H+ + NADH  (cytosol)

5. P-cresol methylhydroxylase / 4-hydroxybenzyl alcohol dehydrogenase(membrane bound, enzyme)
   4-Hydroxy-benzyl alcohol [periplasm] + Menaquinone 8 [cytosol] => 4-Hydroxybenzaldehyde [periplasm] + Menaquinol 8 [cytosol]